Lactobacillus salivarius strain NCIMB8817 (Tjmoutinho/Lactobacillus): Pyrimidine metabolism
Organism: Ligilactobacillus salivarius
39 reactions and 34 genes.
The model file names no subsystems; reactions are grouped by the subsystem or pathway that their identifiers have in BiGG, VMH, KEGG or MetaCyc, so a group may be only a fragment of its pathway.

1. ATP:CMP phosphotransferase, EC 2.7.4.14, 2.7.4.25
   ATP + CMP + H+ ⇌ ADP + CDP  (cytosol)
   Genes: 1624__SBML_DOTISBML_DOT__peg_._1420

2. 2'-Deoxycytidine diphosphate:oxidized-thioredoxin 2'-oxidoreductase, EC 1.17.4.1
   CDP + trdrd → H2O + dCDP + trdox  (cytosol)
   Genes: 1624__SBML_DOTISBML_DOT__peg_._1725 and 1624__SBML_DOTISBML_DOT__peg_._1726 and 1624__SBML_DOTISBML_DOT__peg_._1727

3. ATP:dCDP phosphotransferase, EC 2.7.4.6
   ATP + dCDP ⇌ ADP + dCTP  (cytosol)
   Genes: 1624__SBML_DOTISBML_DOT__peg_._624

4. ATP:dCMP phosphotransferase, EC 2.7.4.14, 2.7.4.25
   ATP + H+ + dCMP ⇌ ADP + dCDP  (cytosol)
   Genes: 1624__SBML_DOTISBML_DOT__peg_._1420

5. NADPH:oxidized-thioredoxin oxidoreductase, EC 1.6.4.5, 1.8.1.9
   NADPH + H+ + trdox ⇌ NADP + trdrd  (cytosol)
   Genes: 1624__SBML_DOTISBML_DOT__peg_._464 or 1624__SBML_DOTISBML_DOT__peg_._962

6. 2'-Deoxyuridine 5'-triphosphate:oxydized-thioredoxin 2'-oxidoreductase, EC 1.17.4.2
   CTP + trdrd → H2O + dCTP + trdox  (cytosol)
   Genes: 1624__SBML_DOTISBML_DOT__peg_._100

7. 2'-Deoxyuridine 5'-triphosphate:oxydized-thioredoxin 2'-oxidoreductase, EC 1.17.4.2
   UTP + trdrd → H2O + dUTP + trdox  (cytosol)
   Genes: 1624__SBML_DOTISBML_DOT__peg_._100

8. ATP:dUDP phosphotransferase, EC 2.7.4.6
   ATP + dUDP ⇌ ADP + dUTP  (cytosol)
   Genes: 1624__SBML_DOTISBML_DOT__peg_._624

9. dUTP nucleotidohydrolase, EC 3.6.1.19, 3.6.1.23
   H2O + dUTP → PPi + 2 H+ + dUMP  (cytosol)
   Genes: 1624__SBML_DOTISBML_DOT__peg_._1744

10. ATP:deoxyuridine 5'-phosphotransferase, EC 2.7.1.21
   ATP + Deoxyuridine ⇌ ADP + H+ + dUMP  (cytosol)
   Genes: 1624__SBML_DOTISBML_DOT__peg_._1168

11. ATP:dUMP phosphotransferase, EC 2.7.4.4, 2.7.4.9
   ATP + H+ + dUMP ⇌ ADP + dUDP  (cytosol)
   Genes: 1624__SBML_DOTISBML_DOT__peg_._1189

12. 5,10-Methylenetetrahydrofolate:dUMP C-methyltransferase, EC 2.1.1.45
   5-10-Methylenetetrahydrofolate + dUMP → dTMP + Dihydrofolate  (cytosol)
   Genes: 1624__SBML_DOTISBML_DOT__peg_._1288

13. ATP:thymidine 5'-phosphotransferase, EC 2.7.1.21
   ATP + Thymidine ⇌ ADP + H+ + dTMP  (cytosol)
   Genes: 1624__SBML_DOTISBML_DOT__peg_._1168

14. ATP:dTMP phosphotransferase, EC 2.7.4.12, 2.7.4.13, 2.7.4.9
   ATP + H+ + dTMP ⇌ ADP + dTDP  (cytosol)
   Genes: 1624__SBML_DOTISBML_DOT__peg_._1717

15. ATP:dTDP phosphotransferase, EC 2.7.4.6
   ATP + dTDP ⇌ ADP + TTP  (cytosol)
   Genes: 1624__SBML_DOTISBML_DOT__peg_._624

16. 2'-Deoxyuridine 5'-diphosphate:oxidized-thioredoxin 2'-oxidoreductase, EC 1.17.4.1
   UDP + trdrd → H2O + dUDP + trdox  (cytosol)
   Genes: 1624__SBML_DOTISBML_DOT__peg_._1725 and 1624__SBML_DOTISBML_DOT__peg_._1726 and 1624__SBML_DOTISBML_DOT__peg_._1727

17. ATP:CDP phosphotransferase, EC 2.7.4.6
   ATP + CDP ⇌ ADP + CTP  (cytosol)
   Genes: 1624__SBML_DOTISBML_DOT__peg_._624

18. UTP:ammonia ligase(ADP-forming), EC 6.3.4.2
   ATP + NH3 + UTP ⇌ ADP + Phosphate + CTP + 2 H+  (cytosol)
   Genes: 1624__SBML_DOTISBML_DOT__peg_._873 or 1624__SBML_DOTISBML_DOT__peg_._839

19. dCMP aminohydrolase, EC 3.5.4.12
   H2O + H+ + dCMP → NH3 + dUMP  (cytosol)
   Genes: 1624__SBML_DOTISBML_DOT__peg_._1259

20. Orotidine-5'-phosphate:diphosphate phospho-alpha-D-ribosyl-transferase, EC 2.4.2.10
   PRPP + Orotate → PPi + H+ + Orotidylic acid  (cytosol)
   Genes: 1624__SBML_DOTISBML_DOT__peg_._1342 or 1624__SBML_DOTISBML_DOT__peg_._1247

21. orotidine-5'-phosphate carboxy-lyase (UMP-forming), EC 4.1.1.23
   H+ + Orotidylic acid → CO2 + UMP  (cytosol)
   Genes: 1624__SBML_DOTISBML_DOT__peg_._1341

22. GTP:uridine 5'-phosphotransferase, EC 2.7.1.48
   GTP + Uridine ⇌ GDP + H+ + UMP  (cytosol)
   Genes: 1624__SBML_DOTISBML_DOT__peg_._1325

23. ATP:UMP phosphotransferase, EC 2.7.4.14, 2.7.4.22, 2.7.4.4
   ATP + H+ + UMP ⇌ ADP + UDP  (cytosol)
   Genes: 1624__SBML_DOTISBML_DOT__peg_._164 or 1624__SBML_DOTISBML_DOT__peg_._1189

24. ATP:uridine 5'-phosphotransferase, EC 2.7.1.48
   ATP + Uridine ⇌ ADP + H+ + UMP  (cytosol)
   Genes: 1624__SBML_DOTISBML_DOT__peg_._1325

25. ITP:uridine 5'-phosphotransferase, EC 2.7.1.48
   ITP + Uridine ⇌ H+ + IDP + UMP  (cytosol)
   Genes: 1624__SBML_DOTISBML_DOT__peg_._1325

26. ITP:cytidine 5'-phosphotransferase, EC 2.7.1.48
   ITP + Cytidine ⇌ CMP + H+ + IDP  (cytosol)
   Genes: 1624__SBML_DOTISBML_DOT__peg_._1420

27. (S)-Dihydroorotate amidohydrolase, EC 3.5.2.3
   H2O + S-Dihydroorotate ⇌ H+ + N-Carbamoyl-L-aspartate  (cytosol)
   Genes: 1624__SBML_DOTISBML_DOT__peg_._789

28. GTP:cytidine 5'-phosphotransferase, EC 2.7.1.-, 2.7.1.48
   GTP + Cytidine ⇌ GDP + CMP + H+  (cytosol)
   Genes: 1624__SBML_DOTISBML_DOT__peg_._1325

29. hydrogen-carbonate:L-glutamine amido-ligase (ADP-forming, carbamate-phosphorylating), EC 6.3.5.5
   H2O + 2 ATP + L-Glutamine + H2CO3 → 2 ADP + Phosphate + L-Glutamate + 2 H+ + Carbamoylphosphate  (cytosol)
   Genes: (1624__SBML_DOTISBML_DOT__peg_._1339 or 1624__SBML_DOTISBML_DOT__peg_._790) and (1624__SBML_DOTISBML_DOT__peg_._1340 or 1624__SBML_DOTISBML_DOT__peg_._791)

30. Carbamoyl-phosphate:L-aspartate carbamoyltransferase, EC 2.1.3.2
   L-Aspartate + Carbamoylphosphate → Phosphate + H+ + N-Carbamoyl-L-aspartate  (cytosol)
   Genes: 1624__SBML_DOTISBML_DOT__peg_._788

31. ATP:cytidine 5'-phosphotransferase, EC 2.7.1.-, 2.7.1.213, 2.7.1.48
   ATP + Cytidine ⇌ ADP + CMP + H+  (cytosol)
   Genes: 1624__SBML_DOTISBML_DOT__peg_._1325

32. Deoxycytidine aminohydrolase, EC 3.5.4.14, 3.5.4.5
   H2O + H+ + Deoxycytidine → NH3 + Deoxyuridine  (cytosol)
   Genes: 1624__SBML_DOTISBML_DOT__peg_._1114

33. Cytidine aminohydrolase, EC 3.5.4.5
   H2O + H+ + Cytidine → NH3 + Uridine  (cytosol)
   Genes: 1624__SBML_DOTISBML_DOT__peg_._1114

34. Uridine:phosphate alpha-D-ribosyltransferase, EC 2.4.2.2, 2.4.2.3
   Phosphate + Uridine ⇌ Uracil + Ribose 1-phosphate  (cytosol)
   Genes: 1624__SBML_DOTISBML_DOT__peg_._854

35. uracil hydro-lyase (adding D-ribose 5-phosphate;pseudouridine-5'-phosphate-forming), EC 3.2.-.-, 4.2.1.70
   Uracil + ribose-5-phosphate → H2O + Pseudouridine 5'-phosphate  (cytosol)
   Genes: 1624__SBML_DOTISBML_DOT__peg_._1336 and 1624__SBML_DOTISBML_DOT__peg_._1451 and 1624__SBML_DOTISBML_DOT__peg_._968

36. UMP:diphosphate phospho-alpha-D-ribosyltransferase, EC 2.4.2.9
   Uracil + PRPP → PPi + H+ + UMP  (cytosol)
   Genes: 1624__SBML_DOTISBML_DOT__peg_._1172 and 1624__SBML_DOTISBML_DOT__peg_._1337

37. ATP:UDP phosphotransferase, EC 2.7.4.6
   ATP + UDP ⇌ ADP + UTP  (cytosol)
   Genes: 1624__SBML_DOTISBML_DOT__peg_._624

38. UTP:L-glutamine amido-ligase (ADP-forming), EC 6.3.4.2
   H2O + ATP + L-Glutamine + UTP → ADP + Phosphate + L-Glutamate + CTP + 2 H+  (cytosol)
   Genes: 1624__SBML_DOTISBML_DOT__peg_._873 or 1624__SBML_DOTISBML_DOT__peg_._839

39. UTP:cytidine 5'-phosphotransferase, EC 2.7.1.48
   UTP + Cytidine ⇌ UDP + CMP + H+  (cytosol)
   Genes: 1624__SBML_DOTISBML_DOT__peg_._1325

Genes: 1624__SBML_DOTISBML_DOT__peg_._1420, 1624__SBML_DOTISBML_DOT__peg_._624, 1624__SBML_DOTISBML_DOT__peg_._100, 1624__SBML_DOTISBML_DOT__peg_._1341, 1624__SBML_DOTISBML_DOT__peg_._1259, 1624__SBML_DOTISBML_DOT__peg_._1342, 1624__SBML_DOTISBML_DOT__peg_._1247, 1624__SBML_DOTISBML_DOT__peg_._789, 1624__SBML_DOTISBML_DOT__peg_._1325, 1624__SBML_DOTISBML_DOT__peg_._1168, 1624__SBML_DOTISBML_DOT__peg_._1336, 1624__SBML_DOTISBML_DOT__peg_._1451, 1624__SBML_DOTISBML_DOT__peg_._968, 1624__SBML_DOTISBML_DOT__peg_._1172, 1624__SBML_DOTISBML_DOT__peg_._1337, 1624__SBML_DOTISBML_DOT__peg_._873, 1624__SBML_DOTISBML_DOT__peg_._839, 1624__SBML_DOTISBML_DOT__peg_._788, 1624__SBML_DOTISBML_DOT__peg_._1339, 1624__SBML_DOTISBML_DOT__peg_._790, 1624__SBML_DOTISBML_DOT__peg_._1340, 1624__SBML_DOTISBML_DOT__peg_._791, 1624__SBML_DOTISBML_DOT__peg_._854, 1624__SBML_DOTISBML_DOT__peg_._1189, 1624__SBML_DOTISBML_DOT__peg_._1114, 1624__SBML_DOTISBML_DOT__peg_._1725, 1624__SBML_DOTISBML_DOT__peg_._1726, 1624__SBML_DOTISBML_DOT__peg_._1727, 1624__SBML_DOTISBML_DOT__peg_._164, 1624__SBML_DOTISBML_DOT__peg_._1744, 1624__SBML_DOTISBML_DOT__peg_._1717, 1624__SBML_DOTISBML_DOT__peg_._464, 1624__SBML_DOTISBML_DOT__peg_._962, 1624__SBML_DOTISBML_DOT__peg_._1288